Zymomonas mobilis ZM4 (cnapy-org/CNApy-projects): L-idonate degradation
Organism: Zymomonas mobilis
4 reactions.
The model file names no subsystems; reactions are grouped by the subsystem or pathway that their identifiers have in BiGG, VMH, KEGG or MetaCyc, so a group may be only a fragment of its pathway.

reaction | equation | compartment | EC | gene rule | PMID
gluconate 5-dehydrogenase | NADP+; NADP; Nicotinamide adenine dinucleotide phosphate; beta-Nicotinamide adenine dinucleotide phosphate; TPN; Triphosphopyridine nucleotide; beta-NADP+ + D-Gluconic acid; D-Gluconate; D-gluco-Hexonic acid <=> NADPH; TPNH; Reduced nicotinamide adenine dinucleotide phosphate + H+;Hydron + 5-Dehydro-D-gluconate; 5-Dehydrogluconate | cytoplasm | 1.1.1.69 | - | -
gluconate 5-dehydrogenase | NAD+; NAD; Nicotinamide adenine dinucleotide; DPN; Diphosphopyridine nucleotide; Nadide; beta-NAD+ + D-Gluconic acid; D-Gluconate; D-gluco-Hexonic acid <=> NADH; DPNH; Reduced nicotinamide adenine dinucleotide + H+;Hydron + 5-Dehydro-D-gluconate; 5-Dehydrogluconate | cytoplasm | 1.1.1.69 | - | -
L-idonate 5-dehydrogenase | NADP+; NADP; Nicotinamide adenine dinucleotide phosphate; beta-Nicotinamide adenine dinucleotide phosphate; TPN; Triphosphopyridine nucleotide; beta-NADP+ + L-Idonate <=> NADPH; TPNH; Reduced nicotinamide adenine dinucleotide phosphate + H+;Hydron + 5-Dehydro-D-gluconate; 5-Dehydrogluconate | cytoplasm | 1.1.1.264 | - | -
L-idonate 5-dehydrogenase | NAD+; NAD; Nicotinamide adenine dinucleotide; DPN; Diphosphopyridine nucleotide; Nadide; beta-NAD+ + L-Idonate <=> NADH; DPNH; Reduced nicotinamide adenine dinucleotide + H+;Hydron + 5-Dehydro-D-gluconate; 5-Dehydrogluconate | cytoplasm | 1.1.1.264, 1.1.1.363 | - | -